1120942.4 (emmamglass/ProbioticsAndWomensHealth): Starch and sucrose metabolism
Organism: Schaalia georgiae DSM 6843
12 reactions and 19 genes.
The model file names no subsystems; reactions are grouped by the subsystem or pathway that their identifiers have in BiGG, VMH, KEGG or MetaCyc, so a group may be only a fragment of its pathway.
Gene identifiers with a prefix, such as amy:ADJ76_04560, appear to be sequence matches in KEGG and can belong to other species.

reaction | equation | compartment | EC | gene rule | PMID
1,4-alpha-D-Glucan:orthophosphate alpha-D-glucosyltransferase | Glucose-1-phosphate + Amylose <-> Starch + Phosphate | cytosol | 2.4.1.1 | amy:ADJ76_04560 or soo:FBF35_04445 or soo:FBF35_02785 | -
D-Glucoside glucohydrolase | D-Glucoside + H2O <-> D-Glucose + ROH | cytosol | 3.2.1.21 | soo:FBF35_08775 or salh:HMF8227_00894 or now:GBF35_11770 or lxy:O159_27230 or noa:BKM31_32915 or soo:FBF35_04470 | -
Cellobiose Glucohydrolase | CELB + H2O <-> 2 beta-D-Glucose | cytosol | 3.2.1.21 | soo:FBF35_08775 or salh:HMF8227_00894 or now:GBF35_11770 or lxy:O159_27230 or noa:BKM31_32915 or soo:FBF35_04470 | -
Isomaltose 6-alpha-D-glucanohydrolase | Brachiose + H2O <-> beta-D-Glucose + ALPHA-D-GLUCOSE | cytosol | 3.2.1.10 | soo:FBF35_05955 or soo:FBF35_01855 | -
R06088 | H2O + Sucrose <-> ALPHA-D-GLUCOSE + FRUCTOSE | cytosol | 3.2.1.20, 3.2.1.26, 3.2.1.48 | amy:ADJ76_05820 | -
Alpha,Alpha-Trehalose-6-Phosphate Phosphoglucohydrolase | H2O + Trehalose 6-phosphate <-> ALPHA-D-GLUCOSE + 6-O-phosphonato-alpha-D-glucopyranose | cytosol | 3.2.1.122 | avc:NCTC10951_01190 | -
Hexokinase | FRUCTOSE + ATP <-> ADP + H+ + 6-O-phosphonato-beta-D-fructofuranose | cytosol | 2.7.1.1, 2.7.1.4 | soo:FBF35_08080 or amy:ADJ76_02475 | -
R06212 | Protein N-pros-phosphohistidine + Sucrose <-> 6-Phosphosucrose + Protein histidine | cytosol | 2.7.1.69 | sele:ADJ74_00890 or amy:ADJ76_05815 | -
Beta-Fructofuranosidase | H2O + 6-Phosphosucrose <-> D-glucose-6-phosphate + D-Fructose | cytosol | 3.2.1.26 | amy:ADJ76_05820 | -
rxn11965 | TRHL + Protein N-pros-phosphohistidine <-> Trehalose 6-phosphate + Protein histidine | cytosol | 2.7.1.69 | avc:NCTC10951_01272 | -
Protein-N(pai)-phosphohistidine:sugar N(pai)-phosphotransferase | Maltose + Protein N-pros-phosphohistidine <-> maltose-6-phosphate + Protein histidine | cytosol | 2.7.1.69 | avc:NCTC10951_01272 | -
Adenosine Diphosphate Glucose Pyrophosphorylase | ATP + Glucose-1-phosphate -> ADPglucose + PPi | cytosol | 2.7.7.27 | soo:FBF35_05875 | -